KBase model GCF_000010785.1, a genome-scale metabolic model of Hydrogenobacter thermophilus TK-6: subsystems with one or two reactions
The model file names no subsystems; reactions are grouped by the subsystem or pathway that their identifiers have in BiGG, VMH, KEGG or MetaCyc, so a group may be only a fragment of its pathway.

- H2O + Isochorismate -> Pyruvate + 2,3-Dihydroxy-2,3-dihydrobenzoate in the cytosol. Isochorismate pyruvate-hydrolase (EC 3.3.2.1), encoded by HTH_RS00635.
Subsystem: Biosynthesis of siderophore group nonribosomal peptides

- D-Arabinose5-phosphate <-> D-Ribulose5-phosphate in the cytosol. D-arabinose-5-phosphate aldose-ketose-isomerase (EC 5.3.1.13), encoded by HTH_RS08120.
Subsystem: superpathway of (Kdo)2-lipid A biosynthesis

- H2O + PPi -> 2 Phosphate + H+ in the cytosol. diphosphate phosphohydrolase (EC 3.6.1.1), encoded by HTH_RS08125.
Subsystem: (aminomethyl)phosphonate degradation

- ATP + Acetate <-> ADP + Acetylphosphate in the cytosol. ATP:acetate phosphotransferase (EC 2.7.2.1, 2.7.2.15), encoded by HTH_RS03150.
Subsystem: Taurine and hypotaurine metabolism

- H2O [cytosol] -> H2O [extracellular space]. H2Ot5, no gene assigned.
Subsystem: Transport, Vacuolar

- S-Dihydroorotate + Menaquinone 8 -> Orotate + Menaquinol 8 in the cytosol. dihydroorotic acid (menaquinone-8) (EC 1.3.3.1), encoded by HTH_RS02115 and HTH_RS01860.
Subsystem: Purine and Pyrimidine Biosynthesis

- H2O + D-fructose-1,6-bisphosphate -> Phosphate + D-fructose-6-phosphate in the cytosol. D-Fructose-1,6-bisphosphate 1-phosphohydrolase (EC 3.1.3.11), encoded by HTH_RS01715.
- H+ + CoM-S-S-CoB + Dihydromethanophenazine -> CoM + HTP + Methanophenazine in the cytosol. Coenzyme B:coenzyme M:methanophenazine oxidoreductase (EC 1.8.98.1), encoded by (HTH_RS09440 and HTH_RS09420) or (HTH_RS09445 and HTH_RS09425) or HTH_RS09435.
Subsystem: Methane metabolism

- Glycerol-3-phosphate + strcoa -> CoA + 1-octadecanoyl-sn-glycerol 3-phosphate in the cytosol. acyl-CoA:sn-glycerol-3-phosphate 1-O-acyltransferase (EC 2.3.1.15), encoded by HTH_RS06635 and HTH_RS04020.
Subsystem: superpathway of phospholipid biosynthesis I (bacteria)

- ATP + NH3 + Undecaprenyl-diphospho-N-acetylmuramoyl-(N-acetylglucosamine)-L-alanyl-D-glutamyl-L-lysyl-D-alanyl-D-alanine -> ADP + Phosphate + H+ + Undecaprenyl-diphospho-N-acetylmuramoyl-(N-acetylglucosamine)-L-alanyl-D-glutaminyl-L-lysyl-D-alanyl-D-alanine in the cytosol. Undecaprenyl-diphospho-N-acetylmuramoyl-(N-acetylglucosamine)- (EC 6.3.1.2), encoded by HTH_RS07980.
Subsystem: Peptidoglycan Metabolism

- APS + trdrd -> AMP + H+ + Sulfite + trdox in the cytosol. AMP,sulfite:thioredoxin-disulfide oxidoreductase(adenosine-5'-phosphosulfate-forming) (EC 1.8.4.10), encoded by HTH_RS02235.
- 3-phosphoadenylylsulfate + trdrd -> Adenosine 3-5-bisphosphate + H+ + Sulfite + trdox in the cytosol. adenosine 3',5'-bisphosphate,sulfite:oxidized-thioredoxin oxidoreductase (3'-phosphoadenosine-5'-phosphosulfate -forming) (EC 1.8.4.8), encoded by HTH_RS02235.
Subsystem: Sulfur metabolism

- UTP + Glucose-1-phosphate <-> PPi + UDP-glucose in the cytosol. UTP:alpha-D-glucose-1-phosphate uridylyltransferase (EC 2.7.7.9), encoded by HTH_RS03010.
Subsystem: Pentose and glucuronate interconversions

- ATP + Lipoate <-> PPi + Lipoyl-AMP in the cytosol. ATP:lipoate adenylyltransferase (EC 2.7.7.63), encoded by HTH_RS08075 and HTH_RS05265 and HTH_RS06420 and HTH_RS07825 and HTH_RS05500.
Subsystem: Lipoic acid metabolism

- 2 H+ + 2 O2- -> O2 + H2O2 in the cytosol. Superoxide:superoxide oxidoreductase (EC 1.15.1.1), encoded by HTH_RS08525 or HTH_RS04670 or HTH_RS08525.
Subsystem: superoxide radicals degradation

- H2O + GTP -> Formate + H+ + 7,8-Dihydroneopterin 3'-triphosphate in the cytosol. GTP 7,8-8,9-dihydrolase (EC 3.5.4.16), encoded by HTH_RS05465.
- 1-4-Dihydroxy-2-naphthoate + Farnesylfarnesylgeraniol -> CO2 + PPi + 2-Demethylmenaquinol 8 in the cytosol. 1,4-dihydroxy-2-naphthoate octaprenyltransferase (EC 2.5.1.74), no gene assigned.
Subsystem: superpathway of chorismate metabolism

- 2-Oxo-6-aminocaproate -> H2O + H+ + delta1-Piperideine-2-carboxylate in the cytosol. 6-Amino-2-oxohexanoate cyclation, no gene assigned.
- L-Lysine <-> L-beta-Lysine in the cytosol. L-Lysine 2,3-aminomutase (EC 5.4.3.2), encoded by HTH_RS01655.
Subsystem: Lysine degradation

- UDP-glucose <-> UDP-galactose in the cytosol. UDPglucose 4-epimerase (EC 5.1.3.2), encoded by HTH_RS07910.
Subsystem: Galactose metabolism

- Fumarate + Menaquinol 8 <-> Succinate + Menaquinone 8 in the cytosol. fumarate reductase (EC 1.3.99.1), encoded by HTH_RS07170 or (HTH_RS07170 and HTH_RS05560 and HTH_RS04950).
- Fumarate + 2-Demethylmenaquinol 8 <-> Succinate + 2-Demethylmenaquinone 8 in the cytosol. fumarate reductase (EC 1.3.99.1), encoded by HTH_RS07170 or (HTH_RS05560 and HTH_RS07170 and HTH_RS04950).
Subsystem: Citric Acid Cycle

- NADH [cytosol] + 4.5 H+ [cytosol] + Ubiquinone-8 [cytosol] <-> NAD [cytosol] + 3.5 H+ [extracellular space] + Ubiquinol-8 [cytosol]. NADH dehydrogenase (ubiquinone-8 & 3.5 protons) (EC 1.6.5.3), encoded by HTH_RS07125 and HTH_RS02100 and HTH_RS02090 and HTH_RS08990 and HTH_RS02060 and HTH_RS02070 and HTH_RS08975 and HTH_RS00615 and HTH_RS02065 and HTH_RS08995 and HTH_RS09000 and HTH_RS07805 and HTH_RS02095 and HTH_RS02085 and HTH_RS07130 and HTH_RS08985 and HTH_RS08980 and HTH_RS00610 and HTH_RS02080 and HTH_RS02075 and HTH_RS07120 and HTH_RS00605.
Subsystem: Oxidoreduction of electron transfer metabolites

- Isopentenyldiphosphate + Farnesyldiphosphate -> PPi + H+ + trans,trans,cis-Geranylgeranyl diphosphate in the cytosol. Farnesyl diphosphate:Isopentenyl diphosphate farnesyl cistransferase (EC 2.5.1.-), encoded by HTH_RS09020.
Subsystem: rubber biosynthesis

- 3 H+ + kdo2-lipid a + ADP-L-glycero-D-manno-heptose -> ADP + heptosyl-kdo2-lipidA in the cytosol. heptosyltransferase I (LPS core synthesis) (EC 2.4.-.-), no gene assigned.
- ADP-L-glycero-D-manno-heptose + heptosyl-kdo2-lipidA <-> ADP + heptosyl-heptosyl-kdo2-lipidA in the cytosol. heptosyltransferase II (LPS core synthesis) (EC 2.-.-.-), encoded by HTH_RS06980 and HTH_RS07070 and HTH_RS04780.
Subsystem: Lipid A-core biosynthesis (E. coli K-12)

- H2O + Cys-Gly <-> Glycine + L-Cysteine in the cytosol. L-cysteinylglycine dipeptidase (EC 3.4.11.1, 3.4.11.2, 3.4.11.23), encoded by HTH_RS03630 or HTH_RS09665 or HTH_RS06350.
- L-Glutamate + Cys-Gly -> H2O + GSH in the cytosol. glutathione gamma-glutamylaminopeptidase (EC 2.3.2.2, 3.4.19.13), no gene assigned.
Subsystem: Glutathione metabolism

- GDP + D-Mannose1-phosphate <-> Phosphate + GDP-mannose in the cytosol. GDP:D-mannose-1-phosphate guanylyltransferase (EC 2.7.7.22), encoded by HTH_RS03525.
Subsystem: Fructose and mannose metabolism

- NAD + 6-Phospho-D-gluconate <-> NADH + CO2 + D-Ribulose5-phosphate in the cytosol. rxn11040 (EC 1.1.1.343, 1.1.1.44), encoded by HTH_RS01920.
Subsystem: heterolactic fermentation

- ADP [cytosol] + Phosphate [cytosol] + 4 H+ [extracellular space] <-> H2O [cytosol] + ATP [cytosol] + 3 H+ [cytosol]. F(1)-ATPase (EC 3.6.3.14, 7.1.2.2), encoded by HTH_RS04795 and HTH_RS00885 and HTH_RS04890 and HTH_RS00890 and HTH_RS05425 and HTH_RS01280.
Subsystem: ATP biosynthesis

- S-Adenosyl-L-methionine + UroporphyrinogenIII <-> S-Adenosyl-homocysteine + H+ + Precorrin 1 in the cytosol. S-adenosyl-L-methionine:uroporphyrinogen-III C-methyltransferase (EC 2.1.1.107), encoded by HTH_RS00740 and HTH_RS02250 and HTH_RS05570.
- S-Adenosyl-L-methionine + Precorrin 1 <-> S-Adenosyl-homocysteine + Precorrin 2 in the cytosol. S-adenosyl-L-methionine:precorrin-1 C-methyltransferase (EC 2.1.1.107), encoded by HTH_RS00740 and HTH_RS02250 and HTH_RS05570.
Subsystem: adenosylcobalamin biosynthesis II (aerobic)

- L-Alanine <-> D-Alanine in the cytosol. alanine racemase (EC 5.1.1.1), encoded by HTH_RS03785.
- ATP + 2 D-Alanine -> ADP + Phosphate + H+ + Ala-Ala in the cytosol. D-AlanineD-Alanine ligase (ADP-forming) (EC 6.3.2.4), no gene assigned.
Subsystem: D-Alanine metabolism

- NADH + H+ + Ubiquinone-8 -> NAD + Ubiquinol-8 in the cytosol. dihydronicotinamide adenine dinucleotide-coenzyme Q reductase (EC 1.6.5.2, 1.6.5.3, 1.6.5.9), encoded by HTH_RS09455 or HTH_RS05535.
- Succinate + Ubiquinone-8 <-> Fumarate + Ubiquinol-8 in the cytosol. fumarate reductase complex (i.e. FRD, involved in anaerobic respiration, repressed in aerobic respiration) (EC 1.3.5.1, 1.3.99.1), encoded by HTH_RS07170 or (HTH_RS05560 and HTH_RS07170 and HTH_RS04950).
Subsystem: aerobic respiration I (cytochrome c)

- NAD + CoA + ACTN <-> NADH + Acetyl-CoA + H+ + Acetaldehyde in the cytosol. acetyl-CoA:acetoin O-acetyltransferase (EC 2.3.1.190), encoded by HTH_RS07535.
Subsystem: acetoin degradation

- H2O + ATP + Selenide <-> Phosphate + AMP + 2 H+ + Selenophosphate in the cytosol. ATP:selenide, water phosphotransferase (EC 2.7.9.3), encoded by HTH_RS06960.
Subsystem: Selenocompound metabolism

- D-fructose-6-phosphate + Glyceraldehyde3-phosphate <-> D-Xylulose5-phosphate + D-Erythrose4-phosphate in the cytosol. D-Fructose 6-phosphate:D-glyceraldehyde-3-phosphate glycolaldehyde transferase (EC 2.2.1.1), encoded by HTH_RS00600.
Subsystem: Carbon fixation in photosynthetic organisms

- CO2 + H+ + Succinyl-CoA + Reducedferredoxin <-> CoA + 2-Oxoglutarate + Oxidizedferredoxin in the cytosol. 2-oxoglutarate synthase (rev) (EC 1.2.7.3), encoded by HTH_RS05495 or HTH_RS05490.
Subsystem: Central Metabolism

- Fumarate + FADH2 -> FAD + Succinate + H+ in the cytosol. Succinate:(acceptor) oxidoreductase (EC 1.3.99.1), encoded by HTH_RS05560 and HTH_RS07170 and HTH_RS04950.
Subsystem: Carbon fixation pathways in prokaryotes

- NAD + Glycerol <-> NADH + H+ + D-Glyceraldehyde in the cytosol. Glycerol:NAD+ oxidoreductase (EC 1.1.1.-, 1.1.1.1, 1.1.1.21), encoded by HTH_RS01560.
- H2O + NAD + D-Glyceraldehyde -> NADH + 2 H+ + Glycerate in the cytosol. D-Glyceraldehyde:NAD+ oxidoreductase (EC 1.2.1.3), encoded by HTH_RS03970.
Subsystem: Glycerolipid metabolism

- UDP-glucose + D-glucose-6-phosphate <-> UDP + Trehalose 6-phosphate in the cytosol. UDPglucose:D-glucose-6-phosphate 1-alpha-D-glucosyltransferase (EC 2.4.1.15), encoded by HTH_RS03825.
Subsystem: trehalose biosynthesis I

- AMP + Triphosphate <-> ADP + PPi in the cytosol. adenylate kinase (Inorganic triphosphate), encoded by HTH_RS03625.
Subsystem: Nucleotide Metabolism

- Arsenite [cytosol] <-> Arsenite [extracellular space]. arsenite transporter via uniport, encoded by HTH_RS08945.
Subsystem: arsenic detoxification (mammals)

- H2O + 4-Nitrophenyl phosphate -> Phosphate + PNP in the cytosol. 4-Nitrophenyl phosphate phosphohydrolase (EC 3.1.3.1, 3.1.3.2, 3.1.3.41), encoded by HTH_RS00975.
Subsystem: Aminobenzoate degradation

- S-Dihydroorotate + Ubiquinone-8 -> Orotate + Ubiquinol-8 in the cytosol. (S)-dihydroorotate:quinone oxidoreductase (EC 1.3.3.1, 1.3.5.2), encoded by HTH_RS02115 and HTH_RS01860.
Subsystem: superpathway of histidine, purine, and pyrimidine biosynthesis

- NADP + D-glucose-6-phosphate <-> NADPH + H+ + 6-phospho-D-glucono-1-5-lactone in the cytosol. D-glucose-6-phosphate:NADP+ 1-oxidoreductase (EC 1.1.1.363, 1.1.1.49), encoded by HTH_RS01915.
Subsystem: pentose phosphate pathway (oxidative branch) I

- 2-Oxoglutarate + L-Phenylalanine <-> L-Glutamate + Phenylpyruvate in the cytosol. L-Phenylalanine:2-oxoglutarate aminotransferase (EC 2.6.1.1, 2.6.1.5, 2.6.1.57), encoded by HTH_RS07695.
Subsystem: Phenylalanine metabolism

- Ca2+ [extracellular space] + H+ [cytosol] -> Ca2+ [cytosol] + H+ [extracellular space]. calcium transport in/out via proton antiporter (EC 2.A.19.-.-), no gene assigned.
Subsystem: Transport, extracellular

- NAD + CoA + 3MOP -> NADH + CO2 + 2-Methylbutyryl-CoA in the cytosol. (S)-3-methyl-2-oxopentanoate:NAD+ 2-oxidoreductase (CoA-methylbutanoylating) (EC 1.2.1.-, 1.2.1.25), no gene assigned.
Subsystem: L-isoleucine degradation I

- D-Glucose [extracellular space] + H+ [extracellular space] -> D-Glucose [cytosol] + H+ [cytosol]. D-glucose transport in via proton symport, no gene assigned.
Subsystem: 1,3-propanediol biosynthesis (engineered)

- 16 NADPH + 15 H+ + Acetoacetyl-ACP + 7 Malonyl-acyl-carrierprotein- -> 8 H2O + 16 NADP + 7 CO2 + 7 ACP + Octadecanoyl-ACP in the cytosol. Fatty acid biosynthesis (n-C18:0), no gene assigned.
Subsystem: Fatty acid synthesis

- Isopentenyldiphosphate + all-trans-Hexaprenyl diphosphate -> PPi + H+ + all-trans-Heptaprenyl diphosphate in the cytosol. trans-hexaprenyltranstransferase (EC 2.5.1.-, 2.5.1.30), no gene assigned.
Subsystem: Teichoic acid biosynthesis

- Pyruvate + L-Aspartate4-semialdehyde -> 2 H2O + H+ + Dihydrodipicolinate in the cytosol. L-Aspartate-4-semialdehyde hydro-lyase (adding pyruvate and cyclizing) (EC 4.2.1.52), no gene assigned.
Subsystem: L-lysine biosynthesis I

- 12 NADPH + Acetyl-CoA + 17 H+ + 6 Malonyl-CoA -> 5 H2O + 12 NADP + 7 CoA + 6 CO2 + Myristic acid in the cytosol. b-ketoacyl synthetase (n-C14:0), no gene assigned.
Subsystem: Lipids

- ATP + CoA + Myristic acid -> PPi + AMP + H+ + Myristoyl-CoA in the cytosol. acyl-coenzyme A ligase (EC 6.2.1.3), no gene assigned.
Subsystem: long-chain fatty acid activation

- NADPH + NH3 + 2 H+ + tetrahydrodipicolinate -> NADP + meso-2,6-Diaminopimelate in the cytosol. diaminopimelate dehydrogenase, no gene assigned.
Subsystem: Threonine and Lysine Metabolism

- NAD + 2-Isopropylmalate -> NADH + CO2 + 4MOP in the cytosol. 3-isopropylmalate dehydrogenase, no gene assigned.
Subsystem: Valine, leucine, and isoleucine metabolism

- NAD + CoA + 4MOP -> NADH + CO2 + Isovaleryl-CoA in the cytosol. 4-methyl-2-oxopentanoate:NAD+ oxidoreductase (CoA-mehtylpropanoylating) (EC 1.2.1.25), no gene assigned.
Subsystem: L-leucine degradation I

- H2O + NADP + p-Hydroxybenzaldehyde -> NADPH + 2 H+ + 4-Hydroxybenzoate in the cytosol. 4-Hydroxybenzaldehyde:NADP+ oxidoreductase (EC 1.2.1.7), no gene assigned.
Subsystem: Toluene degradation